folate transformations II in Streptococcus anginosus C238
Subsystem of Generated by homology with MetaCyc database (JunGeng/Microbiota-D3), a genome-scale metabolic model of Streptococcus anginosus C238. It holds 6 reactions and 4 genes.

1. serine hydroxymethyltransferase;5,10-methylenetetrahydrofolate:glycine hydroxymethyltransferase (GLYOHMETRANS-RXN), EC 2.1.2.1
   L-serine + H4PteGlun <-> glycine + (-)CH2H4folate + H2O  (system)
   Genes: WP_003034508.1
   Rhea 15484; KEGG R00945

2. 5,10-methylenetetrahydrofolate reductase;methylene tetrahydrofolate reductase (1.5.1.20-RXN), EC 1.5.1.20
   (-)CH2H4folate + NADH + H+ -> 5-METHYL-THF-GLU-N + NAD+  (system)
   Genes: WP_003037682.1
   KEGG R07168

3. NADP-dependent methylene tetrahydrofolate dehydrogenase;NADP+-dependent methylenetetrahydrofolate dehydrogenase;NADP-dependent methylenetetrahydrofolate dehydrogenase;5,10-methylenetetrahydrofolate:NADP+ oxidoreductase (METHYLENETHFDEHYDROG-NADP-RXN), EC 1.5.1.5
   (-)CH2H4folate + NADP+ <-> 5-10-METHENYL-THF-GLU-N + NADPH  (system)
   Genes: WP_003036179.1
   Rhea 22815; KEGG R01220

4. 5,10-methenyltetrahydrofolate hydrolase (RXN-6321)
   5-10-METHENYL-THF-GLU-N + H2O -> N5-Formyl-THF-Glu-N + H+  (system)
   Genes: WP_003034508.1
   Rhea 34768; KEGG R02300

5. methenyl tetrahydrofolate cyclohydrolase;methenyltetrahydrofolate cyclohydrolase;5,10-methenyltetrahydrofolate 5-hydrolase (decyclizing);5,10-methenyl-tetrahydropteroyl-[gamma-Glu] 5-hydrolase (decyclizing) (METHENYLTHFCYCLOHYDRO-RXN), EC 3.5.4.9
   5-10-METHENYL-THF-GLU-N + H2O <-> FORMYL-THF-GLU-N + H+  (system)
   Genes: WP_003036179.1
   Rhea 23703; KEGG R01655

6. formate--tetrahydrofolate ligase;formate:tetrahydrofolate ligase;formyltetrahydrofolate synthetase;formate:tetrahydropteroylpolyglutamate ligase;formate-tetrahydrofolate ligase (FORMATETHFLIG-RXN), EC 6.3.4.3
   ATP + formate + H4PteGlun <-> ADP + FORMYL-THF-GLU-N + phosphate  (system)
   Genes: WP_003033546.1
   Rhea 20224; KEGG R00943

Genes: WP_003034508.1, WP_003033546.1, WP_003037682.1, WP_003036179.1